# Cardiolipin Biosynthesis CL(18:2(9Z,12Z)/20:5(5Z,8Z,11Z,14Z,17Z)/20:5(5Z,8Z,11Z,14Z,17Z)/20:3(11Z,14Z,17Z)) (SMP0218447)

Organism: Homo sapiens
Category: Metabolite Pathway / Metabolic

## Description
Cardiolipin (CL) is an important component of the inner mitochondrial membrane where it constitutes about 20% of the total lipid composition. It is essential for the optimal function of numerous enzymes that are involved in mitochondrial energy metabolism (Wikipedia). Cardiolipin biosynthesis occurs mainly in the mitochondria, but there also exists an alternative synthesis route for CDP-diacylglycerol that takes place in the endoplasmic reticulum. This second route may supplement this pathway. All membrane-localized enzymes are coloured dark green in the image. First, dihydroxyacetone phosphate (or glycerone phosphate) from glycolysis is used by the cytosolic enzyme glycerol-3-phosphate dehydrogenase [NAD(+)] to synthesize sn-glycerol 3-phosphate. Second, the mitochondrial outer membrane enzyme glycerol-3-phosphate acyltransferase esterifies an acyl-group to the sn-1 position of sn-glycerol 3-phosphate to form 1-acyl-sn-glycerol 3-phosphate (lysophosphatidic acid or LPA). Third, the enzyme 1-acyl-sn-glycerol-3-phosphate acyltransferase converts LPA into phosphatidic acid (PA or 1,2-diacyl-sn-glycerol 3-phosphate) by esterifying an acyl-group to the sn-2 position of the glycerol backbone. PA is then transferred to the inner mitochondrial membrane to continue cardiolipin synthesis. Fourth, magnesium-dependent phosphatidate cytidylyltransferase catalyzes the conversion of PA into CDP-diacylglycerol. Fifth, CDP-diacylglycerol--glycerol-3-phosphate 3-phosphatidyltransferase synthesizes phosphatidylglycerophosphate (PGP). Sixth, phosphatidylglycerophosphatase and protein-tyrosine phosphatase dephosphorylates PGP to form phosphatidylglycerol (PG). Last, cardiolipin synthase catalyzes the synthesis of cardiolipin by transferring a phosphatidyl group from a second CDP-diacylglycerol to PG. It requires a divalent metal cation cofactor.

## References
PMID 16678169, PMID 21173190, PMID 22409430, PMID 16460752, PMID 24549054, PMID 7772607, PMID 14702039, PMID 17974005